Pathway: Autophagy - other - Pteropus vampyrus (Indian flying fox)
KEGG pathway pgig04136
Organism: Pteropus vampyrus (Indian flying fox) (Eukaryotes > Animals > Mammals > Chiroptera)
The steps and any description are KEGG's general ones. This genome's genes are matched to them by orthology.
Class: Cellular Processes > Transport and catabolism

[Interactions and regulation (reference wiring, genes placed by orthology)]
  RPTOR binds MTOR.
  MTOR binds MLST8.
  The complex of RPTOR + MTOR + MLST8 inhibits the complex of ULK2 + ATG13 + ATG101 by phosphorylation.
  The complex of RPTOR + MTOR + MLST8 activates IGBP1/120590054 [IGBP1].
  IGBP1/120590054 [IGBP1] activates PPP2CA/PPP2CB.
  PPP2CA/PPP2CB inhibits the complex of ULK2 + ATG13 + ATG101 by dephosphorylation.
  ULK2 activates ATG13.
  ATG13 binds ATG101.
  PIK3C3 activates 1-Phosphatidyl-D-myo-inositol by phosphorylation.
  ATG10 activates ATG12.
  ATG5 binds ATG12.
  ATG16L1 binds the complex of ATG12 + ATG5.
  The complex of ATG16L1 + ATG12 + ATG5 indirectly activates GABARAPL1/GABARAPL2/120589638 [GABARAP].
  The complex of ATG16L1 + ATG12 + ATG5 activates ATG3.
  ATG3 activates GABARAPL1/GABARAPL2/120589638 [GABARAP].
  ATG4B group (ATG4B, ATG4D, ATG4A, ATG4C) activates GABARAPL1/GABARAPL2/120589638 [GABARAP].
  ATG4B group inhibits the complex of GABARAPL1/GABARAPL2/120589638 [GABARAP] + Phosphatidylethanolamine.
  ATG7 activates ATG12 and GABARAPL1/GABARAPL2/120589638 [GABARAP].

[Genes]
  PIK3C3 (120586191): phosphatidylinositol 3-kinase catalytic subunit type 3 isoform X1 [K00914; EC 2.7.1.137]
  PPP2CA (120581292): serine/threonine-protein phosphatase 2A catalytic subunit alpha isoform [K04382; EC 3.1.3.16]
  PPP2CB (120589049): serine/threonine-protein phosphatase 2A catalytic subunit beta isoform [K04382; EC 3.1.3.16]
  MTOR (120585826): serine/threonine-protein kinase mTOR [K07203; EC 2.7.11.1]
  RPTOR (120600162): regulatory-associated protein of mTOR isoform X1 [K07204]
  MLST8 (120620262): target of rapamycin complex subunit LST8 isoform X1 [K08266]
  ULK2 (120589825): serine/threonine-protein kinase ULK2 isoform X1 [K08269; EC 2.7.11.1]
  ATG13 (120606859): autophagy-related protein 13 isoform X1 [K08331]
  PIK3R4 (120582068): phosphoinositide 3-kinase regulatory subunit 4 isoform X1 [K08333; EC 2.7.11.1]
  BECN1 (120611068): beclin-1 isoform X1 [K08334]
  BECN2 (120619070): beclin-2 [K08334]
  ATG12 (120590847): ubiquitin-like protein ATG12 isoform X1 [K08336]
  ATG7 (120621461): ubiquitin-like modifier-activating enzyme ATG7 isoform X1 [K08337]
  ATG5 (120607895): autophagy protein 5 isoform X1 [K08339]
  120589638: gamma-aminobutyric acid receptor-associated protein [K08341]
  GABARAPL1 (120611722): gamma-aminobutyric acid receptor-associated protein-like 1 isoform X1 [K08341]
  GABARAPL2 (120617357): gamma-aminobutyric acid receptor-associated protein-like 2 isoform X1 [K08341]
  ATG4B (120601573): cysteine protease ATG4B isoform X1 [K08342; EC 3.4.22.-]
  ATG4D (120610861): cysteine protease ATG4D isoform X1 [K08342; EC 3.4.22.-]
  ATG4A (120616366): cysteine protease ATG4A isoform X1 [K08342; EC 3.4.22.-]
  ATG4C (120622111): cysteine protease ATG4C isoform X1 [K08342; EC 3.4.22.-]
  ATG3 (120615765): ubiquitin-like-conjugating enzyme ATG3 [K08343]
  IGBP1 (120583619): immunoglobulin-binding protein 1 [K17606]
  120590054: immunoglobulin-binding protein 1-like [K17606]
  ATG10 (120612496): ubiquitin-like-conjugating enzyme ATG10 isoform X1 [K17888]
  ATG16L1 (120597202): autophagy-related protein 16-1 isoform X1 [K17890]
  ATG2A (120600867): autophagy-related protein 2 homolog A [K17906]
  ATG2B (120619671): autophagy-related protein 2 homolog B isoform X1 [K17906]
  ATG9A (120587679): autophagy-related protein 9A isoform X1 [K17907]
  ATG9B (120601543): LOW QUALITY PROTEIN: autophagy-related protein 9B [K17907]
  WIPI1 (120599998): WD repeat domain phosphoinositide-interacting protein 1 isoform X1 [K17908]
  WIPI2 (120615611): WD repeat domain phosphoinositide-interacting protein 2 isoform X1 [K17908]
  ATG101 (120602133): autophagy-related protein 101 [K19730]
